One subsystem of AGORA2 Streptococcus sanguinis SK1059, a genome-scale metabolic model of Streptococcus sanguinis SK1059, version 2.01: 138 reactions and 120 genes.

1. 4-aminobenzoic acid transport via proton symport
   4-Aminobenzoate [extracellular space] + H+ [extracellular space] -> 4-Aminobenzoate [cytosol] + H+ [cytosol]

2. Acetaldehyde Reversible Transport
   Acetaldehyde [extracellular space] <-> Acetaldehyde [cytosol]

3. N-acetylglucosamine transport via proton symport irreversible
   N-acetyl-D-glucosamine [extracellular space] + H+ [extracellular space] -> N-acetyl-D-glucosamine [cytosol] + H+ [cytosol]

4. N-Acetyl-D-glucosamine transport via PEP:Pyr PTS, EC 2.7.1.69
   N-acetyl-D-glucosamine [extracellular space] + Phosphoenolpyruvate [cytosol] -> N-acetyl-D-glucosamine 6-phosphate(2-) [cytosol] + Pyruvate [cytosol]
   Genes: HMPREF9396_RS05285 and unknown genes

5. N-acetylneuraminic acid uptake via ABC transporter
   N-acetylneuraminate [extracellular space] + ATP [cytosol] + H2O [cytosol] -> N-acetylneuraminate [cytosol] + ADP [cytosol] + H+ [cytosol] + phosphate [cytosol]

6. acetate transporter
   Acetate [extracellular space] <-> Acetate [cytosol]

7. adenine transport in via proton symport
   Adenine [extracellular space] + H+ [extracellular space] -> Adenine [cytosol] + H+ [cytosol]

8. Adenosylcobalamin transport via ABC system
   Adenosylcobalamin [extracellular space] + ATP [cytosol] + H2O [cytosol] -> Adenosylcobalamin [cytosol] + ADP [cytosol] + H+ [cytosol] + phosphate [cytosol]
   Genes: 888823.3.231_55.peg or 888823.3.232_54.peg or 888823.3.233_56.peg

9. L-alanyl-L-aspartate transport via ABC system
   L-alanyl-L-aspartate [extracellular space] + ATP [cytosol] + H2O [cytosol] -> ADP [cytosol] + L-alanyl-L-aspartate [cytosol] + H+ [cytosol] + phosphate [cytosol]
   Genes: (HMPREF9396_RS06850 or HMPREF9396_RS06550) or (HMPREF9396_RS06860 or HMPREF9396_RS06515) or HMPREF9396_RS06855 or (HMPREF9396_RS06555 or HMPREF9396_RS03890 or HMPREF9396_RS07915 or HMPREF9396_RS06870 or HMPREF9396_RS06880 or HMPREF9396_RS06875)

10. L-alanyl-L-glutamine transport via ABC system
   L-alanyl-L-glutamine [extracellular space] + ATP [cytosol] + H2O [cytosol] -> ADP [cytosol] + L-alanyl-L-glutamine [cytosol] + H+ [cytosol] + phosphate [cytosol]
   Genes: (HMPREF9396_RS06850 or HMPREF9396_RS06550) or (HMPREF9396_RS06515 or HMPREF9396_RS06860) or HMPREF9396_RS06855 or (HMPREF9396_RS03890 or HMPREF9396_RS06555 or HMPREF9396_RS06875 or HMPREF9396_RS06880 or HMPREF9396_RS07915 or HMPREF9396_RS06870)

11. L-alanyl-L-glutamate transport via ABC system
   L-alanyl-L-glutamate [extracellular space] + ATP [cytosol] + H2O [cytosol] -> ADP [cytosol] + L-alanyl-L-glutamate [cytosol] + H+ [cytosol] + phosphate [cytosol]
   Genes: (HMPREF9396_RS06550 or HMPREF9396_RS06850) or (HMPREF9396_RS06860 or HMPREF9396_RS06515) or HMPREF9396_RS06855 or (HMPREF9396_RS06555 or HMPREF9396_RS03890 or HMPREF9396_RS07915 or HMPREF9396_RS06880 or HMPREF9396_RS06870 or HMPREF9396_RS06875)

12. L-alanylglycine transport via ABC system
   L-alanylglycine [extracellular space] + ATP [cytosol] + H2O [cytosol] -> ADP [cytosol] + L-alanylglycine [cytosol] + H+ [cytosol] + phosphate [cytosol]
   Genes: (HMPREF9396_RS06850 or HMPREF9396_RS06550) or (HMPREF9396_RS06515 or HMPREF9396_RS06860) or HMPREF9396_RS06855 or (HMPREF9396_RS06875 or HMPREF9396_RS06870 or HMPREF9396_RS07915 or HMPREF9396_RS06880 or HMPREF9396_RS03890 or HMPREF9396_RS06555)

13. L-alanyl-L-histidine transport via ABC system
   L-alanyl-L-histidine [extracellular space] + ATP [cytosol] + H2O [cytosol] -> ADP [cytosol] + L-alanyl-L-histidine [cytosol] + H+ [cytosol] + phosphate [cytosol]
   Genes: (HMPREF9396_RS06850 or HMPREF9396_RS06550) or (HMPREF9396_RS06860 or HMPREF9396_RS06515) or HMPREF9396_RS06855 or (HMPREF9396_RS06875 or HMPREF9396_RS07915 or HMPREF9396_RS06880 or HMPREF9396_RS06870 or HMPREF9396_RS03890 or HMPREF9396_RS06555)

14. L-alanyl-L-leucine transport via ABC system
   L-alanyl-L-leucine [extracellular space] + ATP [cytosol] + H2O [cytosol] -> ADP [cytosol] + L-alanyl-L-leucine [cytosol] + H+ [cytosol] + phosphate [cytosol]
   Genes: (HMPREF9396_RS06850 or HMPREF9396_RS06550) or (HMPREF9396_RS06515 or HMPREF9396_RS06860) or HMPREF9396_RS06855 or (HMPREF9396_RS03890 or HMPREF9396_RS06555 or HMPREF9396_RS06875 or HMPREF9396_RS07915 or HMPREF9396_RS06880 or HMPREF9396_RS06870)

15. L-alanyl-L-threonine transport via ABC system
   L-alanyl-L-threonine [extracellular space] + ATP [cytosol] + H2O [cytosol] -> ADP [cytosol] + L-alanyl-L-threonine [cytosol] + H+ [cytosol] + phosphate [cytosol]
   Genes: (HMPREF9396_RS06550 or HMPREF9396_RS06850) or (HMPREF9396_RS06515 or HMPREF9396_RS06860) or HMPREF9396_RS06855 or (HMPREF9396_RS06555 or HMPREF9396_RS03890 or HMPREF9396_RS07915 or HMPREF9396_RS06880 or HMPREF9396_RS06870 or HMPREF9396_RS06875)

16. L-Alanine Reversible Transport via Proton Symport
   L-alanine [extracellular space] + H+ [extracellular space] <-> L-alanine [cytosol] + H+ [cytosol]

17. arbutin transport via PEP:Pyr PTS
   Arbutin [extracellular space] + Phosphoenolpyruvate [cytosol] -> Arbutin 6-phosphate [cytosol] + Pyruvate [cytosol]
   Genes: unknown genes and HMPREF9396_RS05285

18. L-arabinose transport via ABC system, EC 3.6.3.17
   L-arabinose [extracellular space] + ATP [cytosol] + H2O [cytosol] -> ADP [cytosol] + L-arabinose [cytosol] + H+ [cytosol] + phosphate [cytosol]
   Genes: (HMPREF9396_RS04200 and HMPREF9396_RS04210 and HMPREF9396_RS04205) or (HMPREF9396_RS10645 or HMPREF9396_RS04190 or HMPREF9396_RS08600)

19. L arginine transport in via proton symport
   L-arginine [extracellular space] + H+ [extracellular space] -> L-arginine [cytosol] + H+ [cytosol]

20. Y+Lat2 Utilized Transport
   L-arginine [extracellular space] + Ornithine [cytosol] <-> L-arginine [cytosol] + Ornithine [extracellular space]
   Genes: 888823.3.1106.peg

21. L-aspartate reversible transport via proton symport
   L-aspartate [extracellular space] + H+ [extracellular space] <-> L-aspartate [cytosol] + H+ [cytosol]

22. Biotin transport via ABC system
   ATP [cytosol] + Biotin [extracellular space] + H2O [cytosol] -> ADP [cytosol] + Biotin [cytosol] + H+ [cytosol] + phosphate [cytosol]
   Genes: 888823.3.275_16.peg

23. Calcium transport via proton antiport, irreversible
   calcium(2+) [extracellular space] + H+ [cytosol] -> calcium(2+) [cytosol] + H+ [extracellular space]

24. Cob(1)alamin transport via ABC system, EC 3.6.3.33
   ATP [cytosol] + Cob(I)alamin [extracellular space] + H2O [cytosol] -> ADP [cytosol] + Cob(I)alamin [cytosol] + H+ [cytosol] + phosphate [cytosol]
   Genes: HMPREF9396_RS01140 and HMPREF9396_RS01145 and HMPREF9396_RS01135 and unknown gene

25. Cob(II)alamin transport via ABC system
   ATP [cytosol] + Cob(II)alamin [extracellular space] + H2O [cytosol] -> ADP [cytosol] + Cob(II)alamin [cytosol] + H+ [cytosol] + phosphate [cytosol]
   Genes: HMPREF9396_RS01145 and HMPREF9396_RS01135 and HMPREF9396_RS01140

26. cadmium transport out via ABC system, EC 3.6.3.3, 3.6.3.46
   ATP [cytosol] + Cadmium [cytosol] + H2O [cytosol] -> ADP [cytosol] + Cadmium [extracellular space] + H+ [cytosol] + phosphate [cytosol]
   Genes: HMPREF9396_RS07270 or HMPREF9396_RS09645

27. cadmium transport out via antiport, reversible
   Cadmium [cytosol] + H+ [extracellular space] + potassium [extracellular space] <-> Cadmium [extracellular space] + H+ [cytosol] + potassium [cytosol]
   Genes: HMPREF9396_RS11265

28. potassium transport via uniport reversible (facilitated diffusion)
   potassium [extracellular space] <-> potassium [cytosol]

29. potassium proton antiporter irreversible
   H+ [extracellular space] + potassium [cytosol] -> H+ [cytosol] + potassium [extracellular space]
   Genes: (HMPREF9396_RS00275 or HMPREF9396_RS02765) or (HMPREF9396_RS02770 or HMPREF9396_RS00280)

30. Zinc transport out via antiport
   H+ [extracellular space] + potassium [extracellular space] + Zinc [cytosol] <-> H+ [cytosol] + potassium [cytosol] + Zinc [extracellular space]
   Genes: HMPREF9396_RS11265

31. zinc transport via ABC system, EC 3.6.3.5
   ATP [cytosol] + H2O [cytosol] + Zinc [extracellular space] -> ADP [cytosol] + H+ [cytosol] + phosphate [cytosol] + Zinc [cytosol]
   Genes: unknown gene and HMPREF9396_RS10690 and (HMPREF9396_RS10695 or HMPREF9396_RS00690)

32. cellobiose transport via PEPPyr PTS
   cellobiose [extracellular space] + Phosphoenolpyruvate [cytosol] -> 6-Phospho-beta-D-glucosyl-(1,4)-D-glucose [cytosol] + Pyruvate [cytosol]
   Genes: ((HMPREF9396_RS10190 or HMPREF9396_RS03500 or HMPREF9396_RS10130) and (HMPREF9396_RS10140 or HMPREF9396_RS03510 or HMPREF9396_RS10195)) or (HMPREF9396_RS03505 or HMPREF9396_RS10200 or HMPREF9396_RS10135)

33. L-cysteinylglycine transport via ABC system
   ATP [cytosol] + L-cysteinylglycine [extracellular space] + H2O [cytosol] -> ADP [cytosol] + L-cysteinylglycine [cytosol] + H+ [cytosol] + phosphate [cytosol]
   Genes: (HMPREF9396_RS06550 or HMPREF9396_RS06850) or (HMPREF9396_RS06515 or HMPREF9396_RS06860) or HMPREF9396_RS06855 or (HMPREF9396_RS03890 or HMPREF9396_RS06555 or HMPREF9396_RS06875 or HMPREF9396_RS06870 or HMPREF9396_RS07915 or HMPREF9396_RS06880)

34. CO2 Transporter via Diffusion
   CO2 [extracellular space] <-> CO2 [cytosol]

35. cobalt transport in/out via permease (no H+)
   Co2+ [cytosol] <-> Co2+ [extracellular space]
   Genes: HMPREF9396_RS05655 or HMPREF9396_RS09340

36. L-cysteine transport via ABC system, EC 3.6.3.21
   ATP [cytosol] + L-cysteine [extracellular space] + H2O [cytosol] -> ADP [cytosol] + L-cysteine [cytosol] + H+ [cytosol] + phosphate [cytosol]
   Genes: 888823.3.1251_19.peg or 888823.3.572_19.peg

37. M-diaminopimelic acid ABC transport
   meso-2,6-Diaminoheptanedioate [extracellular space] + ATP [cytosol] + H2O [cytosol] -> meso-2,6-Diaminoheptanedioate [cytosol] + ADP [cytosol] + H+ [cytosol] + phosphate [cytosol]

38. Gemcitabine (2,2-difluorodeoxycytidine) Purine nucleoside ABC transporter
   ATP [cytosol] + Gemcitabine [extracellular space] + H2O [cytosol] -> ADP [cytosol] + Gemcitabine [cytosol] + H+ [cytosol] + phosphate [cytosol]

39. 2,2-Difluorodeoxyuridine export
   2,2-Difluorodeoxyuridine [cytosol] -> 2,2-Difluorodeoxyuridine [extracellular space]

40. Ethanolamine transport in via proton symport
   Ethanolamine [extracellular space] + H+ [extracellular space] -> Ethanolamine [cytosol] + H+ [cytosol]
   Genes: HMPREF9396_RS06365

41. ethanol reversible transport via proton symport
   Ethanol [extracellular space] + H+ [extracellular space] <-> Ethanol [cytosol] + H+ [cytosol]

42. iron (III) transport via ABC system, EC 3.6.3.30
   ATP [cytosol] + Fe3+ [extracellular space] + H2O [cytosol] -> ADP [cytosol] + Fe3+ [cytosol] + H+ [cytosol] + phosphate [cytosol]

43. iron III transport
   Fe3+ [extracellular space] -> Fe3+ [cytosol]
   Genes: HMPREF9396_RS03585 and HMPREF9396_RS03590

44. Folate Transport by ABCa11
   ATP [cytosol] + Folate [cytosol] + H2O [cytosol] -> ADP [cytosol] + Folate [extracellular space] + H+ [cytosol] + phosphate [cytosol]
   Genes: 888823.3.2318_26.peg or 888823.3.2319_27.peg or 888823.3.2320_27.peg

45. formate transport via diffusion
   Formate [extracellular space] <-> Formate [cytosol]

46. D-fructose transport via PEP:Pyr PTS
   D-Fructose [extracellular space] + Phosphoenolpyruvate [cytosol] -> D-Fructose 1-phosphate [cytosol] + Pyruvate [cytosol]
   Genes: HMPREF9396_RS03815 and unknown gene and HMPREF9396_RS03815 and HMPREF9396_RS03815 and HMPREF9396_RS05285

47. Galactitol transport via PEP:Pyr PTS
   galactitol [extracellular space] + Phosphoenolpyruvate [cytosol] -> Galactitol 1-phosphate [cytosol] + Pyruvate [cytosol]
   Genes: unknown genes and HMPREF9396_RS05285 and unknown gene

48. D-galactose transport via ABC system, EC 3.6.3.17
   ATP [cytosol] + D-Galactose [extracellular space] + H2O [cytosol] -> ADP [cytosol] + D-Galactose [cytosol] + H+ [cytosol] + phosphate [cytosol]

49. Galactose Transport (Uniport)
   D-Galactose [extracellular space] <-> D-Galactose [cytosol]

50. D-glucosamine transport via PEP:Pyr PTS
   D-Glucosamine [extracellular space] + Phosphoenolpyruvate [cytosol] -> D-Glucosamine 6-phosphate [cytosol] + Pyruvate [cytosol]
   Genes: HMPREF9396_RS05285 and unknown gene

51. Glycoaldehydye reversible transport
   glycolaldehyde [extracellular space] <-> glycolaldehyde [cytosol]

52. D-glucose transport via ABC system, EC 3.6.3.17
   ATP [cytosol] + D-glucose [extracellular space] + H2O [cytosol] -> ADP [cytosol] + D-glucose [cytosol] + H+ [cytosol] + phosphate [cytosol]
   Genes: (HMPREF9396_RS04200 and HMPREF9396_RS04210 and HMPREF9396_RS04205) or (HMPREF9396_RS10645 or HMPREF9396_RS04190 or HMPREF9396_RS08600)

53. D-glucose transport via PEP:Pyr PTS
   D-glucose [extracellular space] + Phosphoenolpyruvate [cytosol] -> D-Glucose 6-phosphate [cytosol] + Pyruvate [cytosol]
   Genes: unknown genes and HMPREF9396_RS05285 and unknown gene) or (HMPREF9396_RS00115 and HMPREF9396_RS00115)

54. L-glutamine transport via ABC system, EC 3.6.3.21
   ATP [cytosol] + L-glutamine [extracellular space] + H2O [cytosol] -> ADP [cytosol] + L-glutamine [cytosol] + H+ [cytosol] + phosphate [cytosol]
   Genes: 888823.3.487_24.peg

55. L-glutamate transport via proton symport, reversible
   L-glutamate [extracellular space] + H+ [extracellular space] <-> L-glutamate [cytosol] + H+ [cytosol]

56. Glycyl-L-asparagine transport via ABC system
   ATP [cytosol] + Glycyl-L-asparagine [extracellular space] + H2O [cytosol] -> ADP [cytosol] + Glycyl-L-asparagine [cytosol] + H+ [cytosol] + phosphate [cytosol]
   Genes: (HMPREF9396_RS06550 or HMPREF9396_RS06850) or (HMPREF9396_RS06515 or HMPREF9396_RS06860) or HMPREF9396_RS06855 or (HMPREF9396_RS06880 or HMPREF9396_RS07915 or HMPREF9396_RS06870 or HMPREF9396_RS06875 or HMPREF9396_RS06555 or HMPREF9396_RS03890)

57. Glycyl-L-aspartate transport via ABC system
   ATP [cytosol] + Glycyl-L-aspartate [extracellular space] + H2O [cytosol] -> ADP [cytosol] + Glycyl-L-aspartate [cytosol] + H+ [cytosol] + phosphate [cytosol]
   Genes: (HMPREF9396_RS06850 or HMPREF9396_RS06550) or (HMPREF9396_RS06515 or HMPREF9396_RS06860) or HMPREF9396_RS06855 or (HMPREF9396_RS06555 or HMPREF9396_RS03890 or HMPREF9396_RS07915 or HMPREF9396_RS06870 or HMPREF9396_RS06880 or HMPREF9396_RS06875)

58. Glycine betaine transport via ABC system
   ATP [cytosol] + glycine betaine [extracellular space] + H2O [cytosol] -> ADP [cytosol] + glycine betaine [cytosol] + H+ [cytosol] + phosphate [cytosol]
   Genes: (HMPREF9396_RS04290 or HMPREF9396_RS09680) or HMPREF9396_RS04285

59. Gly-Cys ABC transporter
   ATP [cytosol] + Gly-Cys [extracellular space] + H2O [cytosol] -> ADP [cytosol] + Gly-Cys [cytosol] + H+ [cytosol] + phosphate [cytosol]
   Genes: (HMPREF9396_RS06550 or HMPREF9396_RS06850) or (HMPREF9396_RS06860 or HMPREF9396_RS06515) or HMPREF9396_RS06855 or (HMPREF9396_RS06555 or HMPREF9396_RS03890 or HMPREF9396_RS07915 or HMPREF9396_RS06880 or HMPREF9396_RS06870 or HMPREF9396_RS06875)

60. Glycerol Transport via Channel
   Glycerol [cytosol] <-> Glycerol [extracellular space]
   Genes: HMPREF9396_RS00040

61. Glycyl-L-glutamine transport via ABC system
   ATP [cytosol] + Glycyl-L-glutamine [extracellular space] + H2O [cytosol] -> ADP [cytosol] + Glycyl-L-glutamine [cytosol] + H+ [cytosol] + phosphate [cytosol]
   Genes: (HMPREF9396_RS06550 or HMPREF9396_RS06850) or (HMPREF9396_RS06860 or HMPREF9396_RS06515) or HMPREF9396_RS06855 or (HMPREF9396_RS06875 or HMPREF9396_RS06870 or HMPREF9396_RS07915 or HMPREF9396_RS06880 or HMPREF9396_RS03890 or HMPREF9396_RS06555)

62. Glycyl-L-glutamate transport via ABC system
   ATP [cytosol] + Glycyl-L-glutamate [extracellular space] + H2O [cytosol] -> ADP [cytosol] + Glycyl-L-glutamate [cytosol] + H+ [cytosol] + phosphate [cytosol]
   Genes: (HMPREF9396_RS06550 or HMPREF9396_RS06850) or (HMPREF9396_RS06860 or HMPREF9396_RS06515) or HMPREF9396_RS06855 or (HMPREF9396_RS03890 or HMPREF9396_RS06555 or HMPREF9396_RS06875 or HMPREF9396_RS07915 or HMPREF9396_RS06870 or HMPREF9396_RS06880)

63. Transport of Glycylleucine by the Apical Pept1 Amino Acid Transporters
   Glycylleucine [extracellular space] + H+ [extracellular space] -> Glycylleucine [cytosol] + H+ [cytosol]
   Genes: (HMPREF9396_RS06850 or HMPREF9396_RS06550) or (HMPREF9396_RS06860 or HMPREF9396_RS06515) or HMPREF9396_RS06855 or (HMPREF9396_RS06875 or HMPREF9396_RS07915 or HMPREF9396_RS06870 or HMPREF9396_RS06880 or HMPREF9396_RS03890 or HMPREF9396_RS06555)

64. Glycyl-L-methionine transport via ABC system
   ATP [cytosol] + Glycyl-L-methionine [extracellular space] + H2O [cytosol] -> ADP [cytosol] + Glycyl-L-methionine [cytosol] + H+ [cytosol] + phosphate [cytosol]
   Genes: (HMPREF9396_RS06850 or HMPREF9396_RS06550) or (HMPREF9396_RS06515 or HMPREF9396_RS06860) or HMPREF9396_RS06855 or (HMPREF9396_RS06555 or HMPREF9396_RS03890 or HMPREF9396_RS07915 or HMPREF9396_RS06880 or HMPREF9396_RS06870 or HMPREF9396_RS06875)

65. Glycyl-L-phenylalanine transport via ABC system
   ATP [cytosol] + Glycylphenylalanine [extracellular space] + H2O [cytosol] -> ADP [cytosol] + Glycylphenylalanine [cytosol] + H+ [cytosol] + phosphate [cytosol]
   Genes: (HMPREF9396_RS06550 or HMPREF9396_RS06850) or (HMPREF9396_RS06860 or HMPREF9396_RS06515) or HMPREF9396_RS06855 or (HMPREF9396_RS06555 or HMPREF9396_RS03890 or HMPREF9396_RS07915 or HMPREF9396_RS06880 or HMPREF9396_RS06870 or HMPREF9396_RS06875)

66. Glycyl-L-proline transport via ABC system
   ATP [cytosol] + Glycylproline [extracellular space] + H2O [cytosol] -> ADP [cytosol] + Glycylproline [cytosol] + H+ [cytosol] + phosphate [cytosol]
   Genes: (HMPREF9396_RS06850 or HMPREF9396_RS06550) or (HMPREF9396_RS06515 or HMPREF9396_RS06860) or HMPREF9396_RS06855 or (HMPREF9396_RS06555 or HMPREF9396_RS03890 or HMPREF9396_RS07915 or HMPREF9396_RS06870 or HMPREF9396_RS06880 or HMPREF9396_RS06875)

67. Glycyl-L-tyrosine transport via ABC system
   ATP [cytosol] + Glycyl-L-tyrosine [extracellular space] + H2O [cytosol] -> ADP [cytosol] + Glycyl-L-tyrosine [cytosol] + H+ [cytosol] + phosphate [cytosol]
   Genes: (HMPREF9396_RS06550 or HMPREF9396_RS06850) or (HMPREF9396_RS06515 or HMPREF9396_RS06860) or HMPREF9396_RS06855 or (HMPREF9396_RS06875 or HMPREF9396_RS07915 or HMPREF9396_RS06870 or HMPREF9396_RS06880 or HMPREF9396_RS03890 or HMPREF9396_RS06555)

68. guanine transport in via proton symport
   Guanine [extracellular space] + H+ [extracellular space] -> Guanine [cytosol] + H+ [cytosol]

69. Hydrogen Peroxide Transport via Diffusion
   Hydrogen peroxide [extracellular space] <-> Hydrogen peroxide [cytosol]

70. H2O Transport via Diffusion
   H2O [extracellular space] <-> H2O [cytosol]

71. Heme transport via ABC system, EC 3.6.3.41
   ATP [cytosol] + H2O [cytosol] + Protoheme [extracellular space] -> ADP [cytosol] + H+ [cytosol] + Protoheme [cytosol] + phosphate [cytosol]

72. Mercury (Hg+2) ABC transporter
   ATP [cytosol] + H2O [cytosol] + Hg2+ [cytosol] -> ADP [cytosol] + H+ [cytosol] + Hg2+ [extracellular space] + phosphate [cytosol]
   Genes: HMPREF9396_RS09645 or HMPREF9396_RS07270

73. L-histidine reversible transport via proton symport
   H+ [extracellular space] + L-histidine [extracellular space] <-> H+ [cytosol] + L-histidine [cytosol]

74. L-isoleucine transport via ABC system
   ATP [cytosol] + H2O [cytosol] + L-isoleucine [extracellular space] -> ADP [cytosol] + H+ [cytosol] + L-isoleucine [cytosol] + phosphate [cytosol]
   Genes: 888823.3.100_23.peg or 888823.3.101_26.peg or 888823.3.102_25.peg or 888823.3.103_24.peg or 888823.3.99_22.peg

75. L-isoleucine reversible transport via proton symport
   H+ [extracellular space] + L-isoleucine [extracellular space] <-> H+ [cytosol] + L-isoleucine [cytosol]
   Genes: HMPREF9396_RS03680

76. Transport of L-Isoleucine  via Sodium Symport
   L-isoleucine [extracellular space] + Sodium [extracellular space] -> L-isoleucine [cytosol] + Sodium [cytosol]
   Genes: 888823.3.736_27.peg

77. Lactulose transport via proton symport
   H+ [extracellular space] + Lactulose [extracellular space] <-> H+ [cytosol] + Lactulose [cytosol]

78. Lactose transport via PEP:Pyr PTS, EC 2.8.3.1
   Lactose [extracellular space] + Phosphoenolpyruvate [cytosol] -> Lactose 6-phosphate [cytosol] + Pyruvate [cytosol]
   Genes: HMPREF9396_RS00625 or HMPREF9396_RS00620 or HMPREF9396_RS00625

79. L-leucine transport via ABC system
   ATP [cytosol] + H2O [cytosol] + L-leucine [extracellular space] -> ADP [cytosol] + H+ [cytosol] + L-leucine [cytosol] + phosphate [cytosol]
   Genes: 888823.3.100_23.peg or 888823.3.101_26.peg or 888823.3.102_25.peg or 888823.3.103_24.peg or 888823.3.99_22.peg

80. L-leucine reversible transport via proton symport
   H+ [extracellular space] + L-leucine [extracellular space] <-> H+ [cytosol] + L-leucine [cytosol]
   Genes: HMPREF9396_RS03680

81. Transport of L-Leucine via Sodium Symport
   L-leucine [extracellular space] + Sodium [extracellular space] -> L-leucine [cytosol] + Sodium [cytosol]
   Genes: 888823.3.736_27.peg

82. L-lysine reversible transport via proton symport
   H+ [extracellular space] + L-lysine [extracellular space] <-> H+ [cytosol] + L-lysine [cytosol]
   Genes: 888823.3.1406_25.peg

83. L-Lactate Reversible Transport via Proton Symport
   H+ [extracellular space] + L-lactate [extracellular space] <-> H+ [cytosol] + L-lactate [cytosol]

84. maltohexaose transport via ABC system
   ATP [cytosol] + H2O [cytosol] + Maltohexaose [extracellular space] -> ADP [cytosol] + H+ [cytosol] + Maltohexaose [cytosol] + phosphate [cytosol]
   Genes: HMPREF9396_RS02810 or HMPREF9396_RS02805 or HMPREF9396_RS02815

85. Maltotriose transport via ABC system, EC 3.6.3
   ATP [cytosol] + H2O [cytosol] + maltotriose [extracellular space] -> ADP [cytosol] + H+ [cytosol] + maltotriose [cytosol] + phosphate [cytosol]
   Genes: HMPREF9396_RS02805 and HMPREF9396_RS02815 and HMPREF9396_RS02810 and unknown gene

86. maltose transport via ABC system, EC 3.6.3.19
   ATP [cytosol] + H2O [cytosol] + Maltose [extracellular space] -> ADP [cytosol] + H+ [cytosol] + Maltose [cytosol] + phosphate [cytosol]
   Genes: (HMPREF9396_RS04200 and HMPREF9396_RS04210 and HMPREF9396_RS04205) or (HMPREF9396_RS08600 or HMPREF9396_RS04190 or HMPREF9396_RS10645) or (HMPREF9396_RS02810 and HMPREF9396_RS02805 and HMPREF9396_RS02815)

87. maltose transport via PEP:Pyr PTS
   Maltose [extracellular space] + Phosphoenolpyruvate [cytosol] -> Maltose 6-phosphate [cytosol] + Pyruvate [cytosol]
   Genes: unknown gene and HMPREF9396_RS00115 and HMPREF9396_RS00115 and HMPREF9396_RS05285

88. mannotriose transport via ABC transporter
   ATP [cytosol] + H2O [cytosol] + mannotriose (beta-1,4) [extracellular space] -> ADP [cytosol] + H+ [cytosol] + mannotriose (beta-1,4) [cytosol] + phosphate [cytosol]

89. mannose transport via ABC transporter
   ATP [cytosol] + H2O [cytosol] + D-Mannose [extracellular space] -> ADP [cytosol] + H+ [cytosol] + D-Mannose [cytosol] + phosphate [cytosol]

90. D-mannose transport via PEP:Pyr PTS
   D-Mannose [extracellular space] + Phosphoenolpyruvate [cytosol] -> D-Mannose 6-phosphate [cytosol] + Pyruvate [cytosol]
   Genes: HMPREF9396_RS09280 or (HMPREF9396_RS09270 and HMPREF9396_RS09275 and HMPREF9396_RS05285 and HMPREF9396_RS09270 and unknown gene)

91. L-methionyl-L-alanine transport via ABC system
   ATP [cytosol] + H2O [cytosol] + L-methionyl-L-alanine [extracellular space] -> ADP [cytosol] + H+ [cytosol] + L-methionyl-L-alanine [cytosol] + phosphate [cytosol]
   Genes: (HMPREF9396_RS06550 or HMPREF9396_RS06850) or (HMPREF9396_RS06515 or HMPREF9396_RS06860) or HMPREF9396_RS06855 or (HMPREF9396_RS06555 or HMPREF9396_RS03890 or HMPREF9396_RS07915 or HMPREF9396_RS06880 or HMPREF9396_RS06870 or HMPREF9396_RS06875)

92. D-methionine transport via ABC system
   ATP [cytosol] + H2O [cytosol] + D-Methionine [extracellular space] -> ADP [cytosol] + H+ [cytosol] + D-Methionine [cytosol] + phosphate [cytosol]
   Genes: HMPREF9396_RS09715 and (WP_002926733.1 or HMPREF9396_RS09725) and unknown gene

93. L-methionine S-oxide transport via ABC system
   ATP [cytosol] + H2O [cytosol] + L-Methionine Sulfoxide [extracellular space] -> ADP [cytosol] + H+ [cytosol] + L-Methionine Sulfoxide [cytosol] + phosphate [cytosol]
   Genes: (HMPREF9396_RS09725 or WP_002926733.1) and unknown gene and HMPREF9396_RS09715

94. L-methionine R-oxide transport via ABC system
   ATP [cytosol] + H2O [cytosol] + L-methionine-R-sulfoxide [extracellular space] -> ADP [cytosol] + H+ [cytosol] + L-methionine-R-sulfoxide [cytosol] + phosphate [cytosol]
   Genes: HMPREF9396_RS09715 and unknown gene and (WP_002926733.1 or HMPREF9396_RS09725)

95. L-methionine transport via ABC system
   ATP [cytosol] + H2O [cytosol] + L-methionine [extracellular space] -> ADP [cytosol] + H+ [cytosol] + L-methionine [cytosol] + phosphate [cytosol]
   Genes: 888823.3.1237_28.peg or 888823.3.1238_27.peg or 888823.3.1247_26.peg or 888823.3.1963_24.peg or 888823.3.1964_23.peg or 888823.3.1965_23.peg or 888823.3.1966_25.peg

96. mannitol transport via PEP:Pyr PTS
   D-Mannitol [extracellular space] + Phosphoenolpyruvate [cytosol] -> D-Mannitol 1-phosphate [cytosol] + Pyruvate [cytosol]
   Genes: HMPREF9396_RS05285 and unknown genes

97. manganese transport via ABC system, EC 3.6.3.35
   ATP [cytosol] + H2O [cytosol] + Mn2+ [extracellular space] -> ADP [cytosol] + H+ [cytosol] + Mn2+ [cytosol] + phosphate [cytosol]
   Genes: HMPREF9396_RS10220 and HMPREF9396_RS10230 and HMPREF9396_RS10225 and unknown gene

98. Nicotinic acid transport in via ABC transporter
   ATP [cytosol] + H2O [cytosol] + Nicotinate [extracellular space] -> ADP [cytosol] + H+ [cytosol] + Nicotinate [cytosol] + phosphate [cytosol]
   Genes: 888823.3.503.peg

99. Nicotinamide transport by proton symport reversible
   H+ [cytosol] + Nicotinamide [cytosol] <-> H+ [extracellular space] + Nicotinamide [extracellular space]

100. Transport of Ammonium ion, EC 3.2.1.18
   Ammonium [extracellular space] <-> Ammonium [cytosol]

101. NMN permease
   NMN [extracellular space] -> NMN [cytosol]
   Genes: 888823.3.1626_8.peg or 888823.3.547_8.peg

102. O2 transport in via diffusion
   O2 [extracellular space] -> O2 [cytosol]

103. Lead (Pb+2) ABC transporter
   ATP [cytosol] + H2O [cytosol] + Lead [cytosol] -> ADP [cytosol] + H+ [cytosol] + Lead [extracellular space] + phosphate [cytosol]
   Genes: HMPREF9396_RS07270 or HMPREF9396_RS09645

104. phosphate transport via ABC system, EC 3.6.3.27
   ATP [cytosol] + H2O [cytosol] + phosphate [extracellular space] -> ADP [cytosol] + H+ [cytosol] + 2 phosphate [cytosol]
   Genes: HMPREF9396_RS04465 and (HMPREF9396_RS04455 or HMPREF9396_RS04460) and HMPREF9396_RS04470 and HMPREF9396_RS04475

105. Pantothenate transport via ECF transporter
   ATP [cytosol] + H2O [cytosol] + (R)-Pantothenate [extracellular space] -> ADP [cytosol] + H+ [cytosol] + phosphate [cytosol] + (R)-Pantothenate [cytosol]
   Genes: 888823.3.645.peg

106. L-proline transport via ABC system
   ATP [cytosol] + H2O [cytosol] + L-proline [extracellular space] -> ADP [cytosol] + H+ [cytosol] + phosphate [cytosol] + L-proline [cytosol]
   Genes: (HMPREF9396_RS09680 or HMPREF9396_RS04290) or HMPREF9396_RS04285

107. Putrescine-ABC transport, EC 3.6.3.31
   ATP [cytosol] + H2O [cytosol] + Putrescine [extracellular space] -> ADP [cytosol] + H+ [cytosol] + phosphate [cytosol] + Putrescine [cytosol]
   Genes: HMPREF9396_RS03965 and HMPREF9396_RS03975 and HMPREF9396_RS03970 and unknown gene and HMPREF9396_RS03960 and unknown genes

108. Pyridoxamine transport via ECF transporter
   ATP [cytosol] + H2O [cytosol] + Pyridoxamine [extracellular space] -> ADP [cytosol] + H+ [cytosol] + phosphate [cytosol] + Pyridoxamine [cytosol]

109. Pyridoxine transport via ECF transporter
   ATP [cytosol] + H2O [cytosol] + Pyridoxine [extracellular space] -> ADP [cytosol] + H+ [cytosol] + phosphate [cytosol] + Pyridoxine [cytosol]
   Genes: 888823.3.1442_18.peg or 888823.3.455_17.peg

110. Ubiquinone-8 uptake via ABC transporter
   ATP [cytosol] + H2O [cytosol] + Ubiquinone-8 [extracellular space] -> ADP [cytosol] + H+ [cytosol] + phosphate [cytosol] + Ubiquinone-8 [cytosol]

111. riboflavin transport in via proton symport reversible
   H+ [extracellular space] + Riboflavin [extracellular space] <-> H+ [cytosol] + Riboflavin [cytosol]
   Genes: HMPREF9396_RS00290

112. Riboflavin Transport (ATP Dependent)
   ATP [cytosol] + H2O [cytosol] + Riboflavin [extracellular space] -> ADP [cytosol] + H+ [cytosol] + phosphate [cytosol] + Riboflavin [cytosol]
   Genes: 888823.3.58.peg

113. salicin transport via PEP:Pyr PTS
   Phosphoenolpyruvate [cytosol] + Salicin [extracellular space] -> Pyruvate [cytosol] + Salicin 6-phosphate [cytosol]
   Genes: unknown genes and HMPREF9396_RS05285 and unknown genes

114. D sorbitol transport via PEPPyr PTS
   Phosphoenolpyruvate [cytosol] + D-glucitol [extracellular space] -> Pyruvate [cytosol] + D-Sorbitol 6-phosphate [cytosol]
   Genes: HMPREF9396_RS05285 and unknown genes

115. L-serine reversible transport via proton symport
   H+ [extracellular space] + L-serine [extracellular space] <-> H+ [cytosol] + L-serine [cytosol]

116. sulfate transport in via proton symport
   H+ [extracellular space] + sulfate [extracellular space] <-> H+ [cytosol] + sulfate [cytosol]

117. spermidine transport via ABC system, EC 3.6.3.31
   ATP [cytosol] + H2O [cytosol] + Spermidine [extracellular space] -> ADP [cytosol] + H+ [cytosol] + phosphate [cytosol] + Spermidine [cytosol]
   Genes: unknown gene and HMPREF9396_RS03965 and HMPREF9396_RS03975 and HMPREF9396_RS03970 and unknown genes and HMPREF9396_RS03960

118. stachyose transport via ABC system (import)
   ATP [cytosol] + H2O [cytosol] + Stachyose [extracellular space] -> ADP [cytosol] + H+ [cytosol] + phosphate [cytosol] + Stachyose [cytosol]

119. Succinate transport via diffusion
   Succinate [cytosol] <-> Succinate [extracellular space]

120. sucrose transport via PEP:Pyr PTS, EC 2.7.1.69
   Phosphoenolpyruvate [cytosol] + Sucrose [extracellular space] -> Pyruvate [cytosol] + Sucrose 6-phosphate [cytosol]
   Genes: HMPREF9396_RS06740 and unknown gene and HMPREF9396_RS06740 and HMPREF9396_RS05285

121. thiamine transport via ABC system
   ATP [cytosol] + H2O [cytosol] + Thiamin [extracellular space] -> ADP [cytosol] + H+ [cytosol] + phosphate [cytosol] + Thiamin [cytosol]
   Genes: 888823.3.2128_25.peg or 888823.3.2304_25.peg or 888823.3.2305_23.peg or 888823.3.2306_24.peg

122. L-threonine reversible transport via proton symport
   H+ [extracellular space] + L-threonine [extracellular space] <-> H+ [cytosol] + L-threonine [cytosol]

123. trehalose transport via PEP:Pyr PTS, EC 2.7.1.69
   Phosphoenolpyruvate [cytosol] + Trehalose [extracellular space] -> Pyruvate [cytosol] + alpha,alpha-Trehalose 6-phosphate [cytosol]
   Genes: HMPREF9396_RS05285 and HMPREF9396_RS00385 and HMPREF9396_RS00385 and unknown gene

124. uracil transport in via proton symport reversible
   H+ [extracellular space] + uracil [extracellular space] <-> H+ [cytosol] + uracil [cytosol]
   Genes: HMPREF9396_RS02510

125. L-valine transport via ABC system
   ATP [cytosol] + H2O [cytosol] + L-valine [extracellular space] -> ADP [cytosol] + H+ [cytosol] + phosphate [cytosol] + L-valine [cytosol]
   Genes: 888823.3.100_23.peg or 888823.3.101_26.peg or 888823.3.102_25.peg or 888823.3.103_24.peg or 888823.3.99_22.peg

126. L-valine reversible transport via proton symport
   H+ [extracellular space] + L-valine [extracellular space] <-> H+ [cytosol] + L-valine [cytosol]
   Genes: HMPREF9396_RS03680

127. L-Valine Transport in via Sodium Symport
   Sodium [extracellular space] + L-valine [extracellular space] -> Sodium [cytosol] + L-valine [cytosol]
   Genes: 888823.3.736_27.peg

128. Major Facilitator(MFS) TCDB:2.A.1.14.6
   Chloride [extracellular space] <-> Chloride [cytosol]

129. 7-Aminoclonazepam transport, reversible, hypothetical reaction
   7-Aminoclonazepam [extracellular space] <-> 7-Aminoclonazepam [cytosol]

130. 7-Amino Nitrozepam transport, reversible, hypothetical reaction
   7-Amino Nitrozepam [extracellular space] <-> 7-Amino Nitrozepam [cytosol]

131. Chloramphenicol transport, reversible, hypothetical reaction
   Chloramphenicol [extracellular space] <-> Chloramphenicol [cytosol]

132. Clonazepam transport, reversible, hypothetical reaction
   Clonazepam [extracellular space] <-> Clonazepam [cytosol]

133. Nitrosochloramphenicol transport, reversible, hypothetical reaction
   Nitrosochloramphenicol [extracellular space] <-> Nitrosochloramphenicol [cytosol]

134. Nitrazepam transport, reversible, hypothetical reaction
   Nitrazepam, Benzalin, Neozepam [extracellular space] <-> Nitrazepam, Benzalin, Neozepam [cytosol]

135. Copper transport via ABC system, EC 3.6.3.4
   ATP [cytosol] + Cu2+ [extracellular space] + H2O [cytosol] -> ADP [cytosol] + Cu2+ [cytosol] + H+ [cytosol] + phosphate [cytosol]
   Genes: HMPREF9396_RS07270 or HMPREF9396_RS09645 or WP_002926014.1 or HMPREF9396_RS10675

136. Copper export via ATPase, EC 3.6.3, 3.6.3.4
   ATP [cytosol] + Cu2+ [cytosol] + H2O [cytosol] -> ADP [cytosol] + Cu2+ [extracellular space] + H+ [cytosol] + phosphate [cytosol]
   Genes: HMPREF9396_RS07270 or HMPREF9396_RS09645 or HMPREF9396_RS10675 or WP_002926014.1

137. magnesium transport via ABC system, EC 3.6.3.2
   ATP [cytosol] + H2O [cytosol] + magnesium [extracellular space] -> ADP [cytosol] + H+ [cytosol] + magnesium [cytosol] + phosphate [cytosol]

138. magnesium transport in/out via permease (no H+)
   magnesium [cytosol] <-> magnesium [extracellular space]
   Genes: (WP_002926651.1 or WP_002925224.1 or WP_002925530.1) or (HMPREF9396_RS09340 or HMPREF9396_RS05655)

Genes: HMPREF9396_RS05285, 888823.3.231_55.peg, 888823.3.232_54.peg, 888823.3.233_56.peg, HMPREF9396_RS06850, HMPREF9396_RS06550, HMPREF9396_RS06860, HMPREF9396_RS06515, HMPREF9396_RS06855, HMPREF9396_RS06555, HMPREF9396_RS03890, HMPREF9396_RS07915, HMPREF9396_RS06870, HMPREF9396_RS06880, HMPREF9396_RS06875, HMPREF9396_RS04200, HMPREF9396_RS04210, HMPREF9396_RS04205, HMPREF9396_RS10645, HMPREF9396_RS04190, HMPREF9396_RS08600, 888823.3.275_16.peg, HMPREF9396_RS01140, HMPREF9396_RS01145, HMPREF9396_RS01135, HMPREF9396_RS07270, HMPREF9396_RS09645, HMPREF9396_RS11265, HMPREF9396_RS10190, HMPREF9396_RS03500, HMPREF9396_RS10130, HMPREF9396_RS10140, HMPREF9396_RS03510, HMPREF9396_RS10195, HMPREF9396_RS03505, HMPREF9396_RS10200, HMPREF9396_RS10135, HMPREF9396_RS05655, HMPREF9396_RS09340, 888823.3.1251_19.peg, 888823.3.572_19.peg, WP_002926014.1, HMPREF9396_RS10675, HMPREF9396_RS06365, HMPREF9396_RS03585, HMPREF9396_RS03590, 888823.3.2318_26.peg, 888823.3.2319_27.peg, 888823.3.2320_27.peg, HMPREF9396_RS03815, HMPREF9396_RS00115, 888823.3.487_24.peg, HMPREF9396_RS04290, HMPREF9396_RS09680, HMPREF9396_RS04285, HMPREF9396_RS00040, 888823.3.100_23.peg, 888823.3.101_26.peg, 888823.3.102_25.peg, 888823.3.103_24.peg, 888823.3.99_22.peg, HMPREF9396_RS03680, 888823.3.736_27.peg, HMPREF9396_RS00275, HMPREF9396_RS02765, HMPREF9396_RS02770, HMPREF9396_RS00280, HMPREF9396_RS00625, HMPREF9396_RS00620, 888823.3.1406_25.peg, HMPREF9396_RS02810, HMPREF9396_RS02805, HMPREF9396_RS02815, HMPREF9396_RS09280, HMPREF9396_RS09270, HMPREF9396_RS09275, HMPREF9396_RS09715, WP_002926733.1, HMPREF9396_RS09725, 888823.3.1237_28.peg, 888823.3.1238_27.peg, 888823.3.1247_26.peg, 888823.3.1963_24.peg, 888823.3.1964_23.peg, 888823.3.1965_23.peg, 888823.3.1966_25.peg, WP_002926651.1, WP_002925224.1, WP_002925530.1, HMPREF9396_RS10220, HMPREF9396_RS10230, HMPREF9396_RS10225, 888823.3.503.peg, 888823.3.1626_8.peg, 888823.3.547_8.peg, HMPREF9396_RS04465, HMPREF9396_RS04455, HMPREF9396_RS04460, HMPREF9396_RS04470, HMPREF9396_RS04475, 888823.3.645.peg, HMPREF9396_RS03965, HMPREF9396_RS03975, HMPREF9396_RS03970, HMPREF9396_RS03960, 888823.3.1442_18.peg, 888823.3.455_17.peg, HMPREF9396_RS00290, 888823.3.58.peg, HMPREF9396_RS06740, 888823.3.2128_25.peg, 888823.3.2304_25.peg, 888823.3.2305_23.peg, 888823.3.2306_24.peg, HMPREF9396_RS00385, HMPREF9396_RS02510, HMPREF9396_RS10690, HMPREF9396_RS10695, HMPREF9396_RS00690, 888823.3.1106.peg

Subsystem: Transport, extracellular